Nicotinate and nicotinamide metabolism in Ligilactobacillus salivarius
Subsystem of Lactobacillus salivarius strain KLW010 (Tjmoutinho/Lactobacillus), a genome-scale metabolic model of Ligilactobacillus salivarius. It holds 8 reactions and 7 genes.
The model file names no subsystems; reactions are grouped by the subsystem or pathway that their identifiers have in BiGG, VMH, KEGG or MetaCyc, so a group may be only a fragment of its pathway.

1. Nicotinamide amidohydrolase, EC 3.5.1.19, 3.5.1.4
   H2O + Nicotinamide → NH3 + Niacin  (cytosol)
   Genes: 1624__SBML_DOTdSBML_DOT__peg_._1213

2. Nicotinate D-ribonucleotide:diphosphate phosphoribosyltransferase, EC 2.4.2.11
   PPi + Nicotinate ribonucleotide ⇌ PRPP + Niacin  (cytosol)
   Genes: 1624__SBML_DOTdSBML_DOT__peg_._2345

3. Nicotinate-nucleotide:pyrophosphate phosphoribosyltransferase (carboxylating), EC 2.4.2.19
   H+ + PRPP + Quinolinate → CO2 + PPi + Nicotinate ribonucleotide  (cytosol)
   Genes: 1624__SBML_DOTdSBML_DOT__peg_._428

4. ATP:nicotinamide-nucleotide adenylyltransferase, EC 2.7.7.1, 2.7.7.18
   ATP + Nicotinate ribonucleotide ⇌ PPi + Deamido-NAD  (cytosol)
   Genes: 1624__SBML_DOTdSBML_DOT__peg_._1488 or 1624__SBML_DOTdSBML_DOT__peg_._1488

5. deamido-NAD+:ammonia ligase (AMP-forming), EC 6.3.1.5, 6.3.5.1
   ATP + NH3 + Deamido-NAD → NAD + PPi + AMP + 2 H+  (cytosol)
   Genes: 1624__SBML_DOTdSBML_DOT__peg_._2344

6. ATP:N-ribosylnicotinamide 5'-phosphotransferase, EC 2.7.1.22
   ATP + N-Ribosylnicotinamide ⇌ ADP + H+ + Nicotinamide ribonucleotide  (cytosol)
   Genes: 1624__SBML_DOTdSBML_DOT__peg_._1118

7. ATP:nicotinamide-nucleotide adenylyltransferase, EC 2.7.7.1, 2.7.7.18
   ATP + Nicotinamide ribonucleotide ⇌ NAD + PPi  (cytosol)
   Genes: 1624__SBML_DOTdSBML_DOT__peg_._1488

8. ATP:NAD+ 2'-phosphotransferase, EC 2.7.1.23
   ATP + NAD ⇌ NADP + ADP + H+  (cytosol)
   Genes: 1624__SBML_DOTdSBML_DOT__peg_._423